Exchange and demand reactions in an organism or community that the file does not name
Subsystem of 1496.3068.PATRIC.KEGGprot.bhi (csbl/cdifficile_diet_interactions), a genome-scale metabolic model of an organism or community that the file does not name. It holds 48 reactions.

Boundary reactions, extracellular, both ways: Folate; Sucrose; Nitrate; L-Lysine; Cl-; Mg; Sulfite; L-Histidine; PAN; Riboflavin; L-Valine; L-Proline; L-Tryptophan; BIOT; Phosphate; L-Arginine; Na+; Nitrite; L-Leucine; HYXN; Fe2+; Mn2+; Ca2+; L-Methionine; L-Tyrosine; L-Isoleucine; Pyridoxol; Co2+; Trithionate; Nicotinamide; K+; Cytosine; L-Glutamate; L-Phenylalanine; H2O; H+; Menaquinol 8; D-mannose-6-phosphate; L-Alanine; L-Asparagine; L-Aspartate; L-Cysteine; L-Glutamine; Glycine; L-Serine; L-Threonine; D-Glucose.

Boundary reactions, cytosol, leaves the system: Biomass.